# Propanoate metabolism - Wolbachia endosymbiont of Delia radicum
KEGG pathway wej00640
Organism: Wolbachia endosymbiont of Delia radicum (Prokaryotes > Bacteria > Alphaproteobacteria > Wolbachia)
The steps and any description are KEGG's general ones. This genome's genes are matched to them by orthology.
Class: Metabolism > Carbohydrate metabolism

Reactions
- Propanoyl-CoA => (S)-Methylmalonyl-CoA. ATP + Propanoyl-CoA + HCO3- <=> ADP + Orthophosphate + (S)-Methylmalonyl-CoA (R01859, EC 6.4.1.3). Catalysed by propionyl-CoA carboxylase alpha subunit: L2227_00950; propionyl-CoA carboxylase beta subunit: L2227_06235.
- Enzyme N6-(dihydrolipoyl)lysine => Enzyme N6-(lipoyl)lysine. Enzyme N6-(dihydrolipoyl)lysine + NAD+ <=> Enzyme N6-(lipoyl)lysine + NADH + H+ (R07618, EC 1.8.1.4). Catalysed by dihydrolipoyl dehydrogenase: lpdA (L2227_01175), lpdA (L2227_07560).
- Malonyl-CoA => Acetyl-CoA. Malonyl-CoA <=> Acetyl-CoA + CO2 (R00233, EC 4.1.1.9). Catalysed by malonyl-CoA decarboxylase: L2227_01645.
- Succinate <=> Succinyl-CoA. ATP + Succinate + CoA <=> ADP + Orthophosphate + Succinyl-CoA (R00405, EC 6.2.1.5). Catalysed by succinyl-CoA synthetase alpha subunit: sucD (L2227_06000); succinyl-CoA synthetase beta subunit: sucC (L2227_06005).
